Microbial metabolism in diverse environments - Adhaeribacter radiodurans (part 1 of 2)
KEGG pathway add01120
Organism: Adhaeribacter radiodurans (Prokaryotes > Bacteria > Bacteroidota > Adhaeribacter)
Derived from the reference map by orthology, which does not show that the pathway is active here.
Class: Pathway map

Pentose phosphate pathway (Pentose phosphate cycle) (module M00004, complete in this genome):
1) beta-D-Glucose 6-phosphate <=> D-Glucono-1,5-lactone 6-phosphate. beta-D-Glucose 6-phosphate + NADP+ <=> D-Glucono-1,5-lactone 6-phosphate + NADPH + H+ (R02736, EC 1.1.1.363, 1.1.1.49). Catalysed by glucose-6-phosphate 1-dehydrogenase: HUW48_16750. Alternatively: beta-D-Glucose 6-phosphate + NAD+ <=> D-Glucono-1,5-lactone 6-phosphate + NADH + H+ (R10907, EC 1.1.1.363). Catalysed by glucose-6-phosphate 1-dehydrogenase: HUW48_16750.
2) D-Glucono-1,5-lactone 6-phosphate <=> 6-Phospho-D-gluconate. D-Glucono-1,5-lactone 6-phosphate + H2O <=> 6-Phospho-D-gluconate (R02035, EC 3.1.1.31). Catalysed by 6-phosphogluconolactonase: pgl (HUW48_16745); 6-phosphogluconolactonase: HUW48_18955.
3) 6-Phospho-D-gluconate <=> D-Ribulose 5-phosphate. 6-Phospho-D-gluconate + NADP+ <=> D-Ribulose 5-phosphate + CO2 + NADPH + H+ (R01528, EC 1.1.1.44). Catalysed by 6-phosphogluconate dehydrogenase: gndA (HUW48_16755). Alternatively: 6-Phospho-D-gluconate + NAD+ <=> D-Ribulose 5-phosphate + CO2 + NADH + H+ (R10221, EC 1.1.1.343). Catalysed by 6-phosphogluconate dehydrogenase: gndA.
4) D-Ribulose 5-phosphate <=> D-Xylulose 5-phosphate (R01529, EC 5.1.3.1). Catalysed by ribulose-phosphate 3-epimerase: HUW48_10450.
5) From the product of step 3: D-Ribulose 5-phosphate <=> D-Ribose 5-phosphate. D-Ribose 5-phosphate <=> D-Ribulose 5-phosphate (R01056, EC 5.3.1.6). Catalysed by ribose 5-phosphate isomerase B: HUW48_16770, rpiB (HUW48_24320).
6) D-Ribose 5-phosphate + D-Xylulose 5-phosphate <=> Sedoheptulose 7-phosphate + D-Glyceraldehyde 3-phosphate. Sedoheptulose 7-phosphate + D-Glyceraldehyde 3-phosphate <=> D-Ribose 5-phosphate + D-Xylulose 5-phosphate (R01641, EC 2.2.1.1). Catalysed by transketolase: tkt (HUW48_16775).
7) Sedoheptulose 7-phosphate + D-Glyceraldehyde 3-phosphate <=> D-Erythrose 4-phosphate + D-Fructose 6-phosphate (R08575, EC 2.2.1.2). Catalysed by transaldolase: fsa (HUW48_13500), tal (HUW48_16765).
8) D-Erythrose 4-phosphate + D-Xylulose 5-phosphate <=> D-Fructose 6-phosphate + D-Glyceraldehyde 3-phosphate. D-Fructose 6-phosphate + D-Glyceraldehyde 3-phosphate <=> D-Erythrose 4-phosphate + D-Xylulose 5-phosphate (R01067, EC 2.2.1.1). Catalysed by transketolase: tkt.
9) D-Fructose 6-phosphate <=> alpha-D-Glucose 6-phosphate. alpha-D-Glucose 6-phosphate <=> D-Fructose 6-phosphate (R13199, EC 5.3.1.9). Catalysed by glucose-6-phosphate isomerase: pgi (HUW48_02025).
10) alpha-D-Glucose 6-phosphate <=> beta-D-Glucose 6-phosphate (R02739, EC 5.3.1.9). Catalysed by glucose-6-phosphate isomerase: pgi.

Galacturonate degradation, bacteria, galacturonate => pyruvate + glyceraldehyde-3P (module M00631, complete in this genome):
1) D-Galacturonate <=> D-Tagaturonate (R01983, EC 5.3.1.12). Catalysed by glucuronate isomerase: uxaC (HUW48_03160), uxaC (HUW48_13220).
2) D-Tagaturonate <=> D-Altronate. D-Altronate + NAD+ <=> D-Tagaturonate + NADH + H+ (R02555, EC 1.1.1.58). Catalysed by tagaturonate reductase: HUW48_03150, HUW48_13225.
3) D-Altronate <=> 2-Dehydro-3-deoxy-D-gluconate. D-Altronate <=> 2-Dehydro-3-deoxy-D-gluconate + H2O (R01540, EC 4.2.1.7). Catalysed by altronate hydrolase: HUW48_03155, HUW48_14240.
4) 2-Dehydro-3-deoxy-D-gluconate <=> 2-Dehydro-3-deoxy-6-phospho-D-gluconate. ATP + 2-Dehydro-3-deoxy-D-gluconate <=> ADP + 2-Dehydro-3-deoxy-6-phospho-D-gluconate (R01541, EC 2.7.1.45). Catalysed by 2-dehydro-3-deoxygluconokinase: HUW48_26180.
5) 2-Dehydro-3-deoxy-6-phospho-D-gluconate <=> Pyruvate + D-Glyceraldehyde 3-phosphate. 2-Dehydro-3-deoxy-6-phospho-D-gluconate <=> D-Glyceraldehyde 3-phosphate + Pyruvate (R05605, EC 4.1.2.14). Catalysed by 2-dehydro-3-deoxyphosphogluconate aldolase / (4S)-4-hydroxy-2-oxoglutarate aldolase: HUW48_16215, HUW48_26185.

Assimilatory sulfate reduction, sulfate => H2S (module M00176, complete in this genome):
1) Sulfate <=> Adenylyl sulfate. ATP + Sulfate <=> Diphosphate + Adenylyl sulfate (R00529, EC 2.7.7.4). Catalysed by sulfate adenylyltransferase subunit 1: cysN (HUW48_05865); sulfate adenylyltransferase subunit 2: cysD (HUW48_05870).
2) Adenylyl sulfate <=> 3'-Phosphoadenylyl sulfate. ATP + Adenylyl sulfate <=> ADP + 3'-Phosphoadenylyl sulfate (R00509, EC 2.7.1.25). Catalysed by adenylylsulfate kinase: cysC (HUW48_05875).
3) 3'-Phosphoadenylyl sulfate <=> Sulfite. Thioredoxin + 3'-Phosphoadenylyl sulfate <=> Thioredoxin disulfide + Sulfite + Adenosine 3',5'-bisphosphate (R02021, EC 1.8.4.8). Catalysed by phosphoadenosine phosphosulfate reductase: HUW48_05905.
4) Sulfite <=> Hydrogen sulfide. Hydrogen sulfide + 6 Oxidized ferredoxin + 3 H2O <=> Sulfite + 6 Reduced ferredoxin + 6 H+ (R00859, EC 1.8.7.1). Catalysed by sulfite reductase (ferredoxin): HUW48_24435.

Phosphate acetyltransferase-acetate kinase pathway, acetyl-CoA => acetate (module M00579, complete in this genome):
1) Acetyl-CoA <=> Acetyl phosphate. Acetyl-CoA + Orthophosphate <=> CoA + Acetyl phosphate (R00230, EC 2.3.1.8). Catalysed by phosphate acetyltransferase: pta (HUW48_18355).
2) Acetyl phosphate <=> Acetate. ATP + Acetate <=> ADP + Acetyl phosphate (R00315, EC 2.7.2.1). Catalysed by acetate kinase: HUW48_18350.

CAM (Crassulacean acid metabolism), dark (module M00168, complete in this genome):
1) Phosphoenolpyruvate + CO2 <=> Oxaloacetate. Orthophosphate + Oxaloacetate <=> H2O + Phosphoenolpyruvate + CO2 (R00345, EC 4.1.1.31). Catalysed by phosphoenolpyruvate carboxylase: HUW48_10515.
2) Oxaloacetate <=> (S)-Malate. (S)-Malate + NAD+ <=> Oxaloacetate + NADH + H+ (R00342, EC 1.1.1.37). Catalysed by malate dehydrogenase: mdh (HUW48_04805).

Reductive pentose phosphate cycle (Calvin cycle) (module M00165, partly present):
1) CO2 + D-Ribulose 1,5-bisphosphate <=> 3-Phospho-D-glycerate. Reaction R00024. No gene is listed for this step.
2) 3-Phospho-D-glycerate <=> 3-Phospho-D-glyceroyl phosphate. ATP + 3-Phospho-D-glycerate <=> ADP + 3-Phospho-D-glyceroyl phosphate (R01512, EC 2.7.2.3). Catalysed by phosphoglycerate kinase: HUW48_15610.
3) 3-Phospho-D-glyceroyl phosphate <=> D-Glyceraldehyde 3-phosphate. D-Glyceraldehyde 3-phosphate + Orthophosphate + NAD+ <=> 3-Phospho-D-glyceroyl phosphate + NADH + H+ (R01061, EC 1.2.1.12). Catalysed by glyceraldehyde 3-phosphate dehydrogenase (phosphorylating): gap (HUW48_13720).
4) D-Glyceraldehyde 3-phosphate <=> Glycerone phosphate (R01015, EC 5.3.1.1). Catalysed by triosephosphate isomerase (TIM): HUW48_23435.
5) D-Glyceraldehyde 3-phosphate + Glycerone phosphate <=> D-Fructose 1,6-bisphosphate. D-Fructose 1,6-bisphosphate <=> Glycerone phosphate + D-Glyceraldehyde 3-phosphate (R01068, EC 4.1.2.13). Catalysed by fructose-bisphosphate aldolase, class II: fbaA (HUW48_20695).
6) D-Fructose 1,6-bisphosphate <=> D-Fructose 6-phosphate. D-Fructose 1,6-bisphosphate + H2O <=> D-Fructose 6-phosphate + Orthophosphate (R00762, EC 3.1.3.11). Catalysed by fructose-1,6-bisphosphatase I: fbp (HUW48_03175).
7) D-Fructose 6-phosphate + D-Glyceraldehyde 3-phosphate <=> D-Erythrose 4-phosphate + D-Xylulose 5-phosphate. Reaction R01067 (tkt), as in step 8 of module M00004.
8) D-Erythrose 4-phosphate + Glycerone phosphate <=> Sedoheptulose 1,7-bisphosphate. Sedoheptulose 1,7-bisphosphate <=> Glycerone phosphate + D-Erythrose 4-phosphate (R01829, EC 4.1.2.13). Catalysed by fructose-bisphosphate aldolase, class II: fbaA.
9) From the product of step 7: D-Erythrose 4-phosphate + D-Fructose 6-phosphate <=> Sedoheptulose 7-phosphate + D-Glyceraldehyde 3-phosphate. Reaction R08575 (fsa, tal), as in step 7 of module M00004.
10) From the product of step 8: Sedoheptulose 1,7-bisphosphate <=> Sedoheptulose 7-phosphate. Reaction R01845. No gene is listed for this step.
11) Sedoheptulose 7-phosphate + D-Glyceraldehyde 3-phosphate <=> D-Ribose 5-phosphate + D-Xylulose 5-phosphate. Reaction R01641 (tkt), as in step 6 of module M00004.
12) D-Ribose 5-phosphate <=> D-Ribulose 5-phosphate. Reaction R01056 (HUW48_16770, rpiB), as in step 5 of module M00004.
13) From the product of step 11: D-Xylulose 5-phosphate <=> D-Ribulose 5-phosphate. Reaction R01529 (HUW48_10450), as in step 4 of module M00004.
14) D-Ribulose 5-phosphate <=> D-Ribulose 1,5-bisphosphate. Reaction R01523. No gene is listed for this step.

Reductive citrate cycle (Arnon-Buchanan cycle) (module M00173, partly present):
1) Acetyl-CoA <=> Pyruvate. Reaction R01196 or R10866. No gene is listed for this step.
2) Pyruvate <=> Phosphoenolpyruvate. Reaction R00199 or R00206. No gene is listed for this step.
3) Phosphoenolpyruvate <=> Oxaloacetate. Reaction R00345 (HUW48_10515), as in step 1 of module M00168.
4) Oxaloacetate <=> (S)-Malate. Reaction R00342 (mdh), as in step 2 of module M00168.
5) (S)-Malate <=> Fumarate. (S)-Malate <=> Fumarate + H2O (R01082, EC 4.2.1.2). Catalysed by fumarate hydratase, class II: fumC (HUW48_24295).
6) Fumarate <=> Succinate. Quinone + Succinate <=> Hydroquinone + Fumarate (R02164, EC 1.3.5.1). Catalysed by succinate dehydrogenase flavoprotein subunit: HUW48_06160; succinate dehydrogenase iron-sulfur subunit: HUW48_06155; succinate dehydrogenase cytochrome b subunit: HUW48_06165.
7) Succinate <=> Succinyl-CoA. ATP + Succinate + CoA <=> ADP + Orthophosphate + Succinyl-CoA (R00405, EC 6.2.1.5). Catalysed by succinyl-CoA synthetase alpha subunit: sucD (HUW48_21630); succinyl-CoA synthetase beta subunit: sucC (HUW48_15725).
8) Succinyl-CoA <=> 2-Oxoglutarate. Reaction R01197. No gene is listed for this step.
9) 2-Oxoglutarate <=> Isocitrate. Isocitrate + NADP+ <=> 2-Oxoglutarate + CO2 + NADPH + H+ (R00267, EC 1.1.1.42). Catalysed by isocitrate dehydrogenase: HUW48_01840.
10) Isocitrate <=> cis-Aconitate. Isocitrate <=> cis-Aconitate + H2O (R01900, EC 4.2.1.3). Catalysed by aconitate hydratase A / 2-methylisocitrate dehydratase: HUW48_18800.
11) cis-Aconitate <=> Citrate. Citrate <=> cis-Aconitate + H2O (R01325, EC 4.2.1.3). Catalysed by aconitate hydratase A / 2-methylisocitrate dehydratase: HUW48_18800.
12) Citrate <=> (3S)-Citryl-CoA. Reaction R01322. No gene is listed for this step.
13) (3S)-Citryl-CoA <=> Oxaloacetate + Acetyl-CoA. Reaction R00354. No gene is listed for this step.

Phenylacetate degradation, phenylaxetate => acetyl-CoA/succinyl-CoA (module M00878, partly present):
1) Phenylacetic acid <=> Phenylacetyl-CoA. Reaction R02539. No gene is listed for this step.
2) Phenylacetyl-CoA <=> 2-(1,2-Epoxy-1,2-dihydrophenyl)acetyl-CoA. Phenylacetyl-CoA + Oxygen + NADPH + H+ <=> 2-(1,2-Epoxy-1,2-dihydrophenyl)acetyl-CoA + H2O + NADP+ (R09838, EC 1.14.13.149). Catalysed by ring-1,2-phenylacetyl-CoA epoxidase subunit PaaA: paaA (HUW48_14565); ring-1,2-phenylacetyl-CoA epoxidase subunit PaaB: HUW48_14570; ring-1,2-phenylacetyl-CoA epoxidase subunit PaaC: paaC (HUW48_14575); ring-1,2-phenylacetyl-CoA epoxidase subunit PaaD: paaJ (HUW48_14580); ring-1,2-phenylacetyl-CoA epoxidase subunit PaaE: HUW48_14590, HUW48_24535.
3) 2-(1,2-Epoxy-1,2-dihydrophenyl)acetyl-CoA <=> 2-Oxepin-2(3H)-ylideneacetyl-CoA (R09837, EC 5.3.3.18). Catalysed by 2-(1,2-epoxy-1,2-dihydrophenyl)acetyl-CoA isomerase: HUW48_19645.
4) 2-Oxepin-2(3H)-ylideneacetyl-CoA <=> 3-Oxo-5,6-dehydrosuberyl-CoA semialdehyde. Reaction R09836. No gene is listed for this step.
5) 3-Oxo-5,6-dehydrosuberyl-CoA semialdehyde <=> 3-Oxo-5,6-dehydrosuberyl-CoA. Reaction R09820. No gene is listed for this step.
6) 3-Oxo-5,6-dehydrosuberyl-CoA <=> 5-Carboxy-2-pentenoyl-CoA. 3-Oxo-5,6-dehydrosuberyl-CoA + CoA <=> 5-Carboxy-2-pentenoyl-CoA + Acetyl-CoA (R09839, EC 2.3.1.223). Catalysed by 2-(1,2-epoxy-1,2-dihydrophenyl)acetyl-CoA isomerase: HUW48_19645.
7) 5-Carboxy-2-pentenoyl-CoA <=> (3S)-3-Hydroxyadipyl-CoA. 5-Carboxy-2-pentenoyl-CoA + H2O <=> (3S)-3-Hydroxyadipyl-CoA (R06942, EC 4.2.1.17). Catalysed by enoyl-CoA hydratase: HUW48_07770.
8) (3S)-3-Hydroxyadipyl-CoA <=> 3-Oxoadipyl-CoA. (3S)-3-Hydroxyadipyl-CoA + NAD+ <=> 3-Oxoadipyl-CoA + NADH + H+ (R06941, EC 1.1.1.157). Catalysed by 3-hydroxybutyryl-CoA dehydrogenase: HUW48_10175, HUW48_21815, HUW48_24590.
9) 3-Oxoadipyl-CoA <=> Succinyl-CoA. Succinyl-CoA + Acetyl-CoA <=> CoA + 3-Oxoadipyl-CoA (R00829, EC 2.3.1.16). Catalysed by acetyl-CoA acyltransferase: HUW48_02785.

Methylcitrate cycle (module M00982, partly present):
1) Oxaloacetate + Propanoyl-CoA <=> 2-Methylcitrate. Reaction R00931. No gene is listed for this step.
2) 2-Methylcitrate <=> 2-Methyl-trans-aconitate. Reaction R11263. No gene is listed for this step.
3) 2-Methyl-trans-aconitate <=> (Z)-But-2-ene-1,2,3-tricarboxylate. Reaction R11264. No gene is listed for this step.
4) (Z)-But-2-ene-1,2,3-tricarboxylate <=> (2S,3R)-3-Hydroxybutane-1,2,3-tricarboxylate. (2S,3R)-3-Hydroxybutane-1,2,3-tricarboxylate <=> (Z)-But-2-ene-1,2,3-tricarboxylate + H2O (R04425, EC 4.2.1.99). Catalysed by aconitate hydratase A / 2-methylisocitrate dehydratase: HUW48_18800.
5) (2S,3R)-3-Hydroxybutane-1,2,3-tricarboxylate <=> Succinate. Reaction R00409. No gene is listed for this step.
6) Succinate <=> Fumarate. Reaction R02164 (HUW48_06160, HUW48_06155, HUW48_06165), as in step 6 of module M00173.
7) Fumarate <=> (S)-Malate. Reaction R01082 (fumC), as in step 5 of module M00173.
8) (S)-Malate <=> Oxaloacetate. Reaction R00342 (mdh), as in step 2 of module M00168. Alternatively: (S)-Malate + Quinone <=> Oxaloacetate + Hydroquinone (R00361, EC 1.1.5.4). Catalysed by malate dehydrogenase (quinone): HUW48_15500.

Coenzyme M biosynthesis (module M00358, partly present):
1) Phosphoenolpyruvate <=> (2R)-O-Phospho-3-sulfolactate. (2R)-O-Phospho-3-sulfolactate <=> Sulfite + Phosphoenolpyruvate (R07476, EC 4.4.1.19). Catalysed by phosphosulfolactate synthase: HUW48_26315.
2) (2R)-O-Phospho-3-sulfolactate <=> (2R)-3-Sulfolactate. (2R)-O-Phospho-3-sulfolactate + H2O <=> (2R)-3-Sulfolactate + Orthophosphate (R05789, EC 3.1.3.71). Catalysed by 2-phosphosulfolactate phosphatase: HUW48_07660.
3) (2R)-3-Sulfolactate <=> 3-Sulfopyruvate. (2R)-3-Sulfolactate + NAD+ <=> 3-Sulfopyruvate + NADH + H+ (R07136, EC 1.1.1.337, 1.1.1.37). Catalysed by malate dehydrogenase: mdh; L-2-hydroxycarboxylate dehydrogenase (NAD+): HUW48_20385.
4) 3-Sulfopyruvate <=> Sulfoacetaldehyde. Reaction R05774. No gene is listed for this step.
5) Sulfoacetaldehyde <=> Coenzyme M. Reaction R09153. No gene is listed for this step.

Formaldehyde assimilation, ribulose monophosphate pathway (module M00345, partly present):
1) D-Ribulose 5-phosphate + Formaldehyde <=> D-arabino-Hex-3-ulose 6-phosphate (R05338, EC 4.1.2.43). Catalysed by 3-hexulose-6-phosphate synthase: HUW48_11525.
2) D-arabino-Hex-3-ulose 6-phosphate <=> D-Fructose 6-phosphate. Reaction R05339. No gene is listed for this step.
3) D-Fructose 6-phosphate <=> D-Fructose 1,6-bisphosphate. ATP + D-Fructose 6-phosphate <=> ADP + D-Fructose 1,6-bisphosphate (R00756, EC 2.7.1.11). Catalysed by 6-phosphofructokinase 1: pfkA (HUW48_17645); 6-phosphofructokinase 2: HUW48_25935.
4) D-Fructose 1,6-bisphosphate <=> D-Glyceraldehyde 3-phosphate. Reaction R01068 (fbaA), as in step 5 of module M00165.

Assimilatory nitrate reduction, nitrate => ammonia (module M00531, partly present):
1) Nitrate <=> Nitrite. Nitrite + H2O + 2 Oxidized ferredoxin <=> Nitrate + 2 Reduced ferredoxin (R00791, EC 1.7.7.2). Catalysed by ferredoxin-nitrate reductase: HUW48_03480.
2) Nitrite <=> Ammonia. Ammonia + 3 NAD+ + 2 H2O <=> Nitrite + 3 NADH + 3 H+ (R00787, EC 1.7.1.15). Catalysed by nitrite reductase (NADH) large subunit: nirB (HUW48_03460); nitrite reductase (NADH) small subunit: nirD (HUW48_03465).

Further reactions:
* Acetyl-CoA <=> Malonyl-CoA. ATP + Acetyl-CoA + HCO3- <=> ADP + Orthophosphate + Malonyl-CoA (R00742, EC 6.4.1.2). Catalysed by acetyl-CoA carboxylase, biotin carboxylase subunit: accC (HUW48_07470), accC (HUW48_10365); acetyl-CoA carboxylase carboxyl transferase subunit alpha: HUW48_12520; acetyl-CoA carboxylase carboxyl transferase subunit beta: HUW48_17925; acetyl-CoA carboxylase biotin carboxyl carrier protein: accB (HUW48_07475).
* 3-Hydroxypropionyl-CoA <=> Propenoyl-CoA. 3-Hydroxypropionyl-CoA <=> Propenoyl-CoA + H2O (R03045, EC 4.2.1.17). Catalysed by enoyl-CoA hydratase: HUW48_07770.
* Propanoyl-CoA <=> (S)-Methylmalonyl-CoA. ATP + Propanoyl-CoA + HCO3- <=> ADP + Orthophosphate + (S)-Methylmalonyl-CoA (R01859, EC 6.4.1.3). Catalysed by propionyl-CoA carboxylase beta subunit: HUW48_15025.
* (S)-Methylmalonyl-CoA <=> (R)-Methylmalonyl-CoA. (R)-Methylmalonyl-CoA <=> (S)-Methylmalonyl-CoA (R02765, EC 5.1.99.1). Catalysed by methylmalonyl-CoA/ethylmalonyl-CoA epimerase: mce (HUW48_07590).
* (R)-Methylmalonyl-CoA <=> Succinyl-CoA (R00833, EC 5.4.99.2). Catalysed by methylmalonyl-CoA mutase: HUW48_12905, scpA (HUW48_12910).
* Crotonoyl-CoA <=> (S)-3-Hydroxybutanoyl-CoA. (S)-3-Hydroxybutanoyl-CoA <=> Crotonoyl-CoA + H2O (R03026, EC 4.2.1.17). Catalysed by enoyl-CoA hydratase: HUW48_07770.
* (S)-3-Hydroxybutanoyl-CoA <=> Acetoacetyl-CoA. (S)-3-Hydroxybutanoyl-CoA + NAD+ <=> Acetoacetyl-CoA + NADH + H+ (R01975, EC 1.1.1.35). Catalysed by 3-hydroxyacyl-CoA dehydrogenase: HUW48_02780.
* Acetoacetyl-CoA <=> Acetyl-CoA. 2 Acetyl-CoA <=> CoA + Acetoacetyl-CoA (R00238, EC 2.3.1.16, 2.3.1.9). Catalysed by acetyl-CoA C-acetyltransferase: HUW48_08625; acetyl-CoA acyltransferase: HUW48_02785.
* Catechol <=> 2-Hydroxymuconate semialdehyde. Catechol + Oxygen <=> 2-Hydroxymuconate semialdehyde (R00816, EC 1.13.11.2). Catalysed by catechol 2,3-dioxygenase: HUW48_09120, HUW48_17225.
* 4-Methylcatechol <=> 2-Hydroxy-5-methyl-cis,cis-muconic semialdehyde. 4-Methylcatechol + Oxygen <=> 2-Hydroxy-5-methyl-cis,cis-muconic semialdehyde (R05295, EC 1.13.11.2). Catalysed by catechol 2,3-dioxygenase: HUW48_09120, HUW48_17225.
* (2S)-Ethylmalonyl-CoA <=> (2R)-Ethylmalonyl-CoA (R09979, EC 5.1.99.1). Catalysed by methylmalonyl-CoA/ethylmalonyl-CoA epimerase: mce.
* Oxaloacetate + Acetyl-CoA <=> Citrate. Citrate + CoA <=> Acetyl-CoA + H2O + Oxaloacetate (R00351, EC 2.3.3.1). Catalysed by citrate synthase: HUW48_15550.
* Isocitrate <=> Oxalosuccinate. Isocitrate + NADP+ <=> Oxalosuccinate + NADPH + H+ (R01899, EC 1.1.1.42). Catalysed by isocitrate dehydrogenase: HUW48_01840.
* Oxalosuccinate <=> 2-Oxoglutarate. Oxalosuccinate <=> 2-Oxoglutarate + CO2 (R00268, EC 1.1.1.42). Catalysed by isocitrate dehydrogenase: HUW48_01840.
* 2-Oxoglutarate <=> L-Glutamate. L-Glutamate + NADP+ + H2O <=> 2-Oxoglutarate + Ammonia + NADPH + H+ (R00248, EC 1.4.1.13, 1.4.1.3). Catalysed by glutamate dehydrogenase (NAD(P)+): HUW48_12835; glutamate synthase (NADPH) large chain: gltB (HUW48_06925); glutamate synthase (NADPH) small chain: HUW48_06930.
* 5-Oxopentanoate <=> Glutarate. 5-Oxopentanoate + NAD+ + H2O <=> Glutarate + NADH + H+ (R02401, EC 1.2.1.20). Catalysed by succinate-semialdehyde dehydrogenase / glutarate-semialdehyde dehydrogenase: HUW48_12605.
* Glutaryl-CoA <=> Crotonoyl-CoA. Glutaryl-CoA + Electron-transferring flavoprotein <=> Crotonoyl-CoA + Reduced electron-transferring flavoprotein + CO2 (R02488, EC 1.3.8.6). Catalysed by glutaryl-CoA dehydrogenase: HUW48_15960.
* L-2-Aminoadipate 6-semialdehyde <=> L-2-Aminoadipate (R13037). Catalysed by L-aminoadipate-semialdehyde dehydrogenase: HUW48_20310.
* Glycine <=> L-Serine. 5,10-Methylenetetrahydrofolate + Glycine + H2O <=> Tetrahydrofolate + L-Serine (R00945, EC 2.1.2.1). Catalysed by glycine hydroxymethyltransferase: HUW48_24310.
* D-Glycerate <=> 2-Phospho-D-glycerate. D-Glycerate + ATP <=> 2-Phospho-D-glycerate + ADP (R08572, EC 2.7.1.165). Catalysed by glycerate 2-kinase: HUW48_15485.
* 2-Phospho-D-glycerate <=> Phosphoenolpyruvate. 2-Phospho-D-glycerate <=> Phosphoenolpyruvate + H2O (R00658, EC 4.2.1.11). Catalysed by enolase 1/2/3: eno (HUW48_20400).
* 4-Methylbenzyl alcohol <=> p-Tolualdehyde. 4-Methylbenzyl alcohol + NAD+ <=> p-Tolualdehyde + NADH + H+ (R05282, EC 1.1.1.90). Catalysed by aryl-alcohol dehydrogenase: HUW48_08910.
* 2-Methylbenzyl alcohol <=> 2-Methylbenzaldehyde. 2-Methylbenzyl alcohol + NAD+ <=> 2-Methylbenzaldehyde + NADH + H+ (R05348, EC 1.1.1.90). Catalysed by aryl-alcohol dehydrogenase: HUW48_08910.
* 3-Methylbenzyl alcohol <=> 3-Methylbenzaldehyde. 3-Methylbenzyl alcohol + NAD+ <=> 3-Methylbenzaldehyde + NADH + H+ (R05347, EC 1.1.1.90). Catalysed by aryl-alcohol dehydrogenase: HUW48_08910.
* Acetate <=> Acetyl-CoA. ATP + Acetate + CoA <=> AMP + Diphosphate + Acetyl-CoA (R00235, EC 6.2.1.1). Catalysed by acetyl-CoA synthetase: acs (HUW48_08575).
* 10-Formyltetrahydrofolate <=> 5,10-Methenyltetrahydrofolate. 5,10-Methenyltetrahydrofolate + H2O <=> 10-Formyltetrahydrofolate + H+ (R01655, EC 3.5.4.9). Catalysed by methylenetetrahydrofolate dehydrogenase (NADP+) / methenyltetrahydrofolate cyclohydrolase: HUW48_15565.
* 5,10-Methenyltetrahydrofolate <=> 5,10-Methylenetetrahydrofolate. 5,10-Methylenetetrahydrofolate + NADP+ <=> 5,10-Methenyltetrahydrofolate + NADPH (R01220, EC 1.5.1.5). Catalysed by methylenetetrahydrofolate dehydrogenase (NADP+) / methenyltetrahydrofolate cyclohydrolase: HUW48_15565.
* 5,10-Methylenetetrahydrofolate <=> 5-Methyltetrahydrofolate. 5-Methyltetrahydrofolate + NAD+ <=> 5,10-Methylenetetrahydrofolate + NADH + H+ (R07168, EC 1.5.1.54). Catalysed by methylenetetrahydrofolate reductase (NADH): metF (HUW48_23310).
* D-Galactonate <=> 2-Dehydro-3-deoxy-D-galactonate. D-Galactonate <=> 2-Dehydro-3-deoxy-D-galactonate + H2O (R03033, EC 4.2.1.6). Catalysed by galactonate dehydratase: HUW48_05235, dgoD (HUW48_09560), HUW48_09565.
* L-Aspartate <=> 4-Phospho-L-aspartate. ATP + L-Aspartate <=> ADP + 4-Phospho-L-aspartate (R00480, EC 2.7.2.4). Catalysed by aspartate kinase: HUW48_05300, HUW48_06250, HUW48_07780; bifunctional aspartokinase / homoserine dehydrogenase 1: thrA (HUW48_22715).
* 4-Phospho-L-aspartate <=> L-Aspartate 4-semialdehyde. L-Aspartate 4-semialdehyde + Orthophosphate + NADP+ <=> 4-Phospho-L-aspartate + NADPH + H+ (R02291, EC 1.2.1.11). Catalysed by aspartate-semialdehyde dehydrogenase: HUW48_19955.
* L-Ribulose 5-phosphate <=> D-Xylulose 5-phosphate (R05850, EC 5.1.3.4). Catalysed by L-ribulose-5-phosphate 4-epimerase: HUW48_23765.
* (S)-Malate <=> Pyruvate + CO2. (S)-Malate + NADP+ <=> Pyruvate + CO2 + NADPH + H+ (R00216, EC 1.1.1.40). Catalysed by malate dehydrogenase (oxaloacetate-decarboxylating)(NADP+): HUW48_20040.
* Benzyl alcohol <=> Benzaldehyde. Benzyl alcohol + NAD+ <=> Benzaldehyde + NADH + H+ (R01763, EC 1.1.1.90). Catalysed by aryl-alcohol dehydrogenase: HUW48_08910.
